De Novo Triacylglycerol Biosynthesis TG(16:0/20:0/18:2(9Z,12Z)) (PW134345)

Organism: Mus musculus
Category: Metabolic
Propagated by homology from PW018578

Summary
A triglyceride (TG, triacylglycerol, TAG, or triacylglyceride) is an ester derived from glycerol and three fatty acids. Triglycerides are the main constituents of body fat in humans and other animals, as well as vegetable fat. They are also present in the blood to enable the bidirectional transference of adipose fat and blood glucose from the liver, and are a major component of human skin oils. (Wikipedia) De novo biosynthesis of triglycerides is also known as the phosphatidic acid pathway, and it is mainly associated with the liver and adipose tissue. All membrane-localized enzymes are coloured dark green in the image. First, dihydroxyacetone phosphate (or glycerone phosphate) from glycolysis is used by the cytosolic enzyme glycerol-3-phosphate dehydrogenase [NAD(+)] to synthesize sn-glycerol 3-phosphate. Second, the mitochondrial outer membrane enzyme glycerol-3-phosphate acyltransferase esterifies an acyl-group to the sn-1 position of sn-glycerol 3-phosphate to form 1-acyl-sn-glycerol 3-phosphate (lysophosphatidic acid or LPA). The next three steps are localized to the endoplasmic reticulum membrane. The enzyme 1-acyl-sn-glycerol-3-phosphate acyltransferase converts LPA into phosphatidic acid (1,2-diacyl-sn-glycerol 3-phosphate) by esterifying an acyl-group to the sn-2 position of the glycerol backbone. Next, magnesium-dependent phosphatidate phosphatase catalyzes the conversion of phosphatidic acid into diacylglycerol. Last, the enzyme diacylglycerol O-acyltransferase synthesizes triacylglycerol from diacylglycerol and a fatty acyl-CoA.

Proteins
Glycerol-3-phosphate dehydrogenase [NAD(+)], cytoplasmic (Gpd1, P13707)

Metabolites
Coenzyme A; DG(16:0/20:0/0:0); Dihydroxyacetone phosphate; Eicosanoyl-CoA; Glycerol 3-phosphate; Hydrogen Ion; Linoleoyl-CoA; LysoPA(16:0/0:0); NAD; NADH; PA(16:0/20:0); Phosphate; TG(16:0/20:0/18:2(9Z,12Z)); Water

Reactions among these elements
1. Dihydroxyacetone phosphate + NADH => Glycerol 3-phosphate + NAD; enzyme: Glycerol-3-phosphate dehydrogenase [NAD(+)], cytoplasmic (Gpd1)
2. LysoPA(16:0/0:0) + Eicosanoyl-CoA => Coenzyme A + PA(16:0/20:0); enzyme: 1-Acyl-sn-glycerol-3-phosphate acyltransferase (Agpat2)
3. PA(16:0/20:0) + Water => DG(16:0/20:0/0:0) + Phosphate; enzyme: Phosphatidate phosphatase (Lpin1)
4. DG(16:0/20:0/0:0) + Linoleoyl-CoA => TG(16:0/20:0/18:2(9Z,12Z)) + Coenzyme A; enzyme: Diacylglycerol O-acyltransferase